One subsystem of FNEF8-bin_25_2_model_KBase_model (celawson87/reverseEcology), a genome-scale metabolic model of an organism or community that the file does not name: 3 reactions and 4 genes.
The model file names no subsystems; reactions are grouped by the subsystem or pathway that their identifiers have in BiGG, VMH, KEGG or MetaCyc, so a group may be only a fragment of its pathway.

- 2-Oxo-6-aminocaproate -> H2O + H+ + delta1-Piperideine-2-carboxylate in the cytosol_0. 6-Amino-2-oxohexanoate cyclation, encoded by unknown gene.
- NADH + H+ + Crotonyl-CoA -> NAD + Butyryl-CoA in the cytosol_0. Butanoyl-CoA:(acceptor) 2,3-oxidoreductase (EC 1.3.1.44, 1.3.8.1), encoded by ((FNEF8-bin_25_2.CDS.8785)) or ((FNEF8-bin_25_2.CDS.8975 or FNEF8-bin_25_2.CDS.7337)).
- H2O + NAD + Saccharopine <-> NADH + L-Glutamate + H+ + 2-Aminoadipate 6-semialdehyde in the cytosol_0. N6-(L-1,3-Dicarboxypropyl)-L-lysine:NAD+ oxidoreductase (EC 1.5.1.9), encoded by FNEF8-bin_25_2.CDS.8967.

Subsystem: Lysine degradation